A KEGG organism pathway
Organism: Pectobacterium actinidiae (Prokaryotes > Bacteria > Enterobacteria > Pectobacterium) (part 2 of 2)
Projected from a reference pathway through KEGG orthologs, so not all of it need apply to this organism.

Further reactions
* Porphobilinogen <=> Hydroxymethylbilane. 4 Porphobilinogen + H2O <=> Hydroxymethylbilane + 4 Ammonia (R00084, EC 2.5.1.61). Catalysed by hydroxymethylbilane synthase: hemC (M9782_00605).
* Hydroxymethylbilane <=> Uroporphyrinogen III. Hydroxymethylbilane <=> Uroporphyrinogen III + H2O (R03165, EC 4.2.1.75). Catalysed by uroporphyrinogen-III synthase: hemD (M9782_00610).
* Uroporphyrinogen III <=> Precorrin 2. 2 S-Adenosyl-L-methionine + Uroporphyrinogen III <=> 2 S-Adenosyl-L-homocysteine + Precorrin 2 (R03194, EC 2.1.1.107). Catalysed by uroporphyrin-III C-methyltransferase / precorrin-2 dehydrogenase / sirohydrochlorin ferrochelatase: cysG (M9782_19210), cysG (M9782_21695); uroporphyrin-III C-methyltransferase: cobA (M9782_16285); uroporphyrin-III C-methyltransferase: hemX (M9782_00615).
* Precorrin 2 <=> Sirohydrochlorin. Precorrin 2 + NAD+ <=> Sirohydrochlorin + NADH + H+ (R03947, EC 1.3.1.76). Catalysed by uroporphyrin-III C-methyltransferase / precorrin-2 dehydrogenase / sirohydrochlorin ferrochelatase: cysG.
* Isocitrate <=> Glyoxylate. Isocitrate <=> Succinate + Glyoxylate (R00479, EC 4.1.3.1). Catalysed by isocitrate/methylisocitrate lyase: aceA.
* 3-Phospho-D-glycerate <=> 3-Phosphonooxypyruvate. 3-Phospho-D-glycerate + NAD+ <=> 3-Phosphonooxypyruvate + NADH + H+ (R01513, EC 1.1.1.95). Catalysed by D-3-phosphoglycerate dehydrogenase / 2-oxoglutarate reductase: M9782_16240, serA (M9782_20760).
* Glycerone phosphate <=> Methylglyoxal. Glycerone phosphate <=> Methylglyoxal + Orthophosphate (R01016, EC 4.2.3.3). Catalysed by methylglyoxal synthase: M9782_15300.
* D-Ribose 5-phosphate <=> 5-Phospho-alpha-D-ribose 1-diphosphate. ATP + D-Ribose 5-phosphate <=> AMP + 5-Phospho-alpha-D-ribose 1-diphosphate (R01049, EC 2.7.6.1). Catalysed by ribose-phosphate pyrophosphokinase: prs (M9782_13050).
* D-Lysine <=> 6-Amino-2-oxohexanoate. D-Lysine + 2-Oxo acid <=> 6-Amino-2-oxohexanoate + D-Amino acid (R02851, EC 2.6.1.21). Catalysed by D-alanine transaminase: M9782_16970.
* L-Serine <=> O-Acetyl-L-serine. L-Serine + Acetyl-CoA <=> O-Acetyl-L-serine + CoA (R00586, EC 2.3.1.30). Catalysed by serine O-acetyltransferase: cysE (M9782_03070), M9782_04510.
* Hydrogen sulfide + O-Acetyl-L-serine <=> Acetate + L-Cysteine. O-Acetyl-L-serine + Hydrogen sulfide <=> L-Cysteine + Acetate (R00897, EC 2.5.1.47). Catalysed by cysteine synthase: cysK (M9782_06515), M9782_07415, M9782_07855.
* L-Serine <=> 5,10-Methylenetetrahydromethanopterin. L-Serine + 5,6,7,8-Tetrahydromethanopterin <=> 5,10-Methylenetetrahydromethanopterin + Glycine + H2O (R09099, EC 2.1.2.1). Catalysed by glycine hydroxymethyltransferase: M9782_17755, M9782_21515.
* 2-Phospho-D-glycerate <=> 3-Phospho-D-glycerate (R01518, EC 5.4.2.11). Catalysed by 2,3-bisphosphoglycerate-dependent phosphoglycerate mutase: gpmA (M9782_08890); 2,3-bisphosphoglycerate-dependent phosphoglycerate mutase: gpmB (M9782_20720).
* alpha-D-Glucose 6-phosphate <=> beta-D-Fructose 6-phosphate (R02740, EC 5.3.1.9). Catalysed by glucose-6-phosphate isomerase: pgi.
* 4-Hydroxybenzoate <=> Phenol. 4-Hydroxybenzoate <=> Phenol + CO2 (R01238, EC 4.1.1.61). Catalysed by flavin prenyltransferase: M9782_16575.
* S-(Hydroxymethyl)glutathione <=> S-Formylglutathione. S-(Hydroxymethyl)glutathione + NAD+ <=> S-Formylglutathione + NADH + H+ (R06983, EC 1.1.1.284). Catalysed by S-(hydroxymethyl)glutathione dehydrogenase / alcohol dehydrogenase: M9782_10810.
* S-Formylglutathione <=> Formate. S-Formylglutathione + H2O <=> Formate + Glutathione (R00527, EC 3.1.2.12). Catalysed by S-formylglutathione hydrolase: fghA (M9782_10805).
* D-Gluconic acid <=> 6-Phospho-D-gluconate. ATP + D-Gluconic acid <=> ADP + 6-Phospho-D-gluconate (R01737, EC 2.7.1.12). Catalysed by gluconokinase: M9782_00410.
* D-Gluconic acid <=> 2-Keto-D-gluconic acid. D-Gluconic acid + NADP+ <=> 2-Keto-D-gluconic acid + NADPH + H+ (R01739, EC 1.1.1.215). Catalysed by glyoxylate/hydroxypyruvate/2-ketogluconate reductase: ghrB.
* 2-Dehydro-3-deoxy-D-gluconate <=> (4S)-4,6-Dihydroxy-2,5-dioxohexanoate. 2-Dehydro-3-deoxy-D-gluconate + NAD+ <=> (4S)-4,6-Dihydroxy-2,5-dioxohexanoate + NADH + H+ (R01542, EC 1.1.1.127). Catalysed by 2-dehydro-3-deoxy-D-gluconate 5-dehydrogenase: kduD (M9782_12070).
* L-Aspartate 4-semialdehyde <=> (2S,4S)-4-Hydroxy-2,3,4,5-tetrahydrodipicolinate. L-Aspartate 4-semialdehyde + Pyruvate <=> (2S,4S)-4-Hydroxy-2,3,4,5-tetrahydrodipicolinate + H2O (R10147, EC 4.3.3.7). Catalysed by 4-hydroxy-tetrahydrodipicolinate synthase: M9782_01935, dapA (M9782_08265), M9782_20050.
* L-2,4-Diaminobutanoate <=> 1,3-Diaminopropane. L-2,4-Diaminobutanoate <=> 1,3-Diaminopropane + CO2 (R07650, EC 4.1.1.86). Catalysed by L-2,4-diaminobutyrate decarboxylase: M9782_12840.
* 3-Hydroxypimeloyl-CoA <=> 3-Oxopimeloyl-CoA. 3-Hydroxypimeloyl-CoA + NAD+ <=> 3-Oxopimeloyl-CoA + NADH + H+ (R05305, EC 1.1.1.35). Catalysed by 3-hydroxyacyl-CoA dehydrogenase / enoyl-CoA hydratase / 3-hydroxybutyryl-CoA epimerase: fadJ; 3-hydroxyacyl-CoA dehydrogenase / enoyl-CoA hydratase / 3-hydroxybutyryl-CoA epimerase / enoyl-CoA isomerase: fadB.
* 3-Oxopimeloyl-CoA <=> Glutaryl-CoA. 3-Oxopimeloyl-CoA + CoA <=> Glutaryl-CoA + Acetyl-CoA (R05586, EC 2.3.1.16). Catalysed by acetyl-CoA acyltransferase: fadA, fadI.
* Xanthine <=> Urate. Xanthine + NAD+ + H2O <=> Urate + NADH + H+ (R02103, EC 1.17.1.4). Catalysed by xanthine dehydrogenase small subunit: xdhA (M9782_05910); xanthine dehydrogenase large subunit: xdhB (M9782_05905).
* 5-Hydroxyisourate <=> 5-Hydroxy-2-oxo-4-ureido-2,5-dihydro-1H-imidazole-5-carboxylate. 5-Hydroxyisourate + H2O <=> 5-Hydroxy-2-oxo-4-ureido-2,5-dihydro-1H-imidazole-5-carboxylate (R06601, EC 3.5.2.17). Catalysed by 5-hydroxyisourate hydrolase: uraH (M9782_05895).
* 5-Hydroxy-2-oxo-4-ureido-2,5-dihydro-1H-imidazole-5-carboxylate <=> (S)-Allantoin. 5-Hydroxy-2-oxo-4-ureido-2,5-dihydro-1H-imidazole-5-carboxylate <=> (S)-Allantoin + CO2 (R06604, EC 4.1.1.97). Catalysed by 2-oxo-4-hydroxy-4-carboxy-5-ureidoimidazoline decarboxylase: uraD (M9782_05890).
* (S)-Allantoin <=> Allantoate. (S)-Allantoin + H2O <=> Allantoate (R02425, EC 3.5.2.5). Catalysed by allantoinase: puuE (M9782_05940).
* Ammonia <=> L-Glutamine. ATP + L-Glutamate + Ammonia <=> ADP + Orthophosphate + L-Glutamine (R00253, EC 6.3.1.2). Catalysed by glutamine synthetase: glnA (M9782_02415).
* Allantoate <=> (S)-Ureidoglycine. Allantoate + H2O <=> (S)-Ureidoglycine + Ammonia + CO2 (R02423, EC 3.5.3.9). Catalysed by allantoate deiminase: hpxK (M9782_18925).
* (S)-Allantoin <=> (R)(-)-Allantoin (R03925, EC 5.1.99.3). Catalysed by allantoin racemase: M9782_05935.
* Urate <=> 5-Hydroxyisourate. Urate + NADH + H+ + Oxygen <=> 5-Hydroxyisourate + NAD+ + H2O (R09514, EC 1.14.13.113). Catalysed by FAD-dependent urate hydroxylase: hpxO (M9782_05885).
* Acrylic acid <=> Acrylamide. Acrylic acid + Ammonia <=> Acrylamide + H2O (R05551, EC 3.5.1.4). Catalysed by amidase: M9782_00370.
* Acrylamide <=> Acrylonitrile. Acrylamide <=> Acrylonitrile + H2O (R05379, EC 4.2.1.84). Catalysed by nitrile hydratase subunit alpha: nthA (M9782_00365); nitrile hydratase subunit beta: nthB (M9782_00360).
* 3'-Phosphoadenylyl sulfate <=> Adenylyl sulfate. 3'-Phosphoadenylyl sulfate + H2O <=> Adenylyl sulfate + Orthophosphate (R00508, EC 3.1.3.7). Catalysed by 3'(2'), 5'-bisphosphate nucleotidase: cysQ (M9782_19510).
* O-Succinyl-L-homoserine + Hydrogen sulfide <=> L-Homocysteine + Succinate (R01288, EC 2.5.1.48). Catalysed by cystathionine gamma-synthase: metB (M9782_00980).
* Thiosulfate <=> Sulfite. Thiosulfate + Cyanide ion <=> Sulfite + Thiocyanate (R01931, EC 2.8.1.1). Catalysed by thiosulfate/3-mercaptopyruvate sulfurtransferase: sseA (M9782_17650); thiosulfate sulfurtransferase: glpE (M9782_00275).
* Parapyruvate <=> Pyruvate. Parapyruvate <=> 2 Pyruvate (R00008, EC 4.1.3.17). Catalysed by 4-hydroxy-4-methyl-2-oxoglutarate aldolase: M9782_06790.
* D-Glucose 1-phosphate <=> UDP-glucose. UTP + D-Glucose 1-phosphate <=> Diphosphate + UDP-glucose (R00289, EC 2.7.7.9). Catalysed by UTP--glucose-1-phosphate uridylyltransferase: M9782_09170, galU (M9782_12460).
* UDP-glucose <=> UDP-glucuronate. UDP-glucose + H2O + 2 NAD+ <=> UDP-glucuronate + 2 NADH + 2 H+ (R00286, EC 1.1.1.22). Catalysed by UDPglucose 6-dehydrogenase: M9782_17080.
* 4-Carboxy-4-hydroxy-2-oxoadipate <=> Pyruvate + Oxaloacetate. 4-Carboxy-4-hydroxy-2-oxoadipate <=> Oxaloacetate + Pyruvate (R00350, EC 4.1.3.17). Catalysed by 4-hydroxy-4-methyl-2-oxoglutarate aldolase: M9782_06790.
* O-Phospho-L-serine <=> L-Serine. O-Phospho-L-serine + H2O <=> L-Serine + Orthophosphate (R00582, EC 3.1.3.3). Catalysed by phosphoserine phosphatase: serB (M9782_04830).
* (R)-Lactate <=> Pyruvate. (R)-Lactate + NAD+ <=> Pyruvate + NADH + H+ (R00704, EC 1.1.1.28). Catalysed by D-lactate dehydrogenase: M9782_13765.
* Ethanol <=> Acetaldehyde. Ethanol + NADP+ <=> Acetaldehyde + NADPH + H+ (R00746, EC 1.1.1.2). Catalysed by alcohol/geraniol dehydrogenase (NADP+): M9782_17535; alcohol dehydrogenase (NADP+): M9782_19940, M9782_21010.
* Ethanol <=> Acetaldehyde. Ethanol + NAD+ <=> Acetaldehyde + NADH + H+ (R00754, EC 1.1.1.1). Catalysed by S-(hydroxymethyl)glutathione dehydrogenase / alcohol dehydrogenase: M9782_10810; acetaldehyde dehydrogenase / alcohol dehydrogenase: adhE; alcohol dehydrogenase, propanol-preferring: adhP (M9782_17545), adhP (M9782_19225).
* D-Fructose 1-phosphate <=> Glycerone phosphate. D-Fructose 1-phosphate <=> Glycerone phosphate + D-Glyceraldehyde (R02568, EC 4.1.2.13). Catalysed by fructose-bisphosphate aldolase, class II: M9782_03985, M9782_03990, fbaA.
* D-Glucose 1-phosphate <=> alpha-D-Glucose. D-Glucose 1-phosphate + H2O <=> alpha-D-Glucose + Orthophosphate (R00947, EC 3.1.3.10). Catalysed by glucose-1-phosphatase: yihX (M9782_02425).
* alpha-D-Glucose <=> beta-D-Glucose (R01602, EC 5.1.3.3). Catalysed by aldose 1-epimerase: galM (M9782_08920).
* beta-D-Glucose <=> beta-D-Glucose 6-phosphate. ATP + beta-D-Glucose <=> ADP + beta-D-Glucose 6-phosphate (R01600, EC 2.7.1.2). Catalysed by glucokinase: glk (M9782_08985).
* alpha-D-Glucose <=> alpha-D-Glucose 6-phosphate. ATP + alpha-D-Glucose <=> ADP + alpha-D-Glucose 6-phosphate (R01786, EC 2.7.1.2). Catalysed by glucokinase: glk.
* D-Glucose 1-phosphate <=> alpha-D-Glucose 6-phosphate (R00959, EC 5.4.2.2). Catalysed by phosphoglucomutase: pgm (M9782_08655).
* Butanal <=> Butanoyl-CoA. Butanal + CoA + NAD+ <=> Butanoyl-CoA + NADH + H+ (R01172, EC 1.2.1.10). Catalysed by acetaldehyde dehydrogenase / alcohol dehydrogenase: adhE.
* myo-Inositol <=> 2,4,6/3,5-Pentahydroxycyclohexanone. myo-Inositol + NAD+ <=> 2,4,6/3,5-Pentahydroxycyclohexanone + NADH + H+ (R01183, EC 1.1.1.18). Catalysed by myo-inositol 2-dehydrogenase / D-chiro-inositol 1-dehydrogenase: iolG (M9782_09250).
* 2,4,6/3,5-Pentahydroxycyclohexanone <=> 3D-3,5/4-Trihydroxycyclohexane-1,2-dione. 2,4,6/3,5-Pentahydroxycyclohexanone <=> 3D-3,5/4-Trihydroxycyclohexane-1,2-dione + H2O (R02782, EC 4.2.1.44). Catalysed by inosose dehydratase: iolE (M9782_09280).
* 3D-3,5/4-Trihydroxycyclohexane-1,2-dione <=> 5-Deoxy-D-glucuronate. 3D-3,5/4-Trihydroxycyclohexane-1,2-dione + H2O <=> 5-Deoxy-D-glucuronate (R08603, EC 3.7.1.22). Catalysed by 3D-(3,5/4)-trihydroxycyclohexane-1,2-dione acylhydrolase (decyclizing): iolD (M9782_09245).
* 5-Deoxy-D-glucuronate <=> 2-Deoxy-5-keto-D-gluconic acid (R08503, EC 5.3.1.30). Catalysed by 5-deoxy-glucuronate isomerase: iolB (M9782_09285).
* 2-Deoxy-5-keto-D-gluconic acid <=> 2-Deoxy-5-keto-D-gluconic acid 6-phosphate. 2-Deoxy-5-keto-D-gluconic acid + ATP <=> 2-Deoxy-5-keto-D-gluconic acid 6-phosphate + ADP (R05661, EC 2.7.1.92). Catalysed by 5-dehydro-2-deoxygluconokinase: iolC (M9782_09275).
* Benzoyl phosphate <=> Benzoate. Benzoyl phosphate + H2O <=> Benzoate + Orthophosphate (R01421, EC 3.6.1.7). Catalysed by acylphosphatase: yccX (M9782_15280).
* D-Glucuronate <=> D-Fructuronate (R01482, EC 5.3.1.12). Catalysed by glucuronate isomerase: uxaC.
* Pyridoxamine <=> Pyridoxal. Pyridoxamine + H2O + Oxygen <=> Pyridoxal + Ammonia + Hydrogen peroxide (R01710, EC 1.4.3.5). Catalysed by pyridoxamine 5'-phosphate oxidase: pdxH (M9782_14400).
* Pyridoxine <=> Pyridoxal. Pyridoxine + Oxygen <=> Pyridoxal + Hydrogen peroxide (R01711, EC 1.4.3.5). Catalysed by pyridoxamine 5'-phosphate oxidase: pdxH.
* L-Homoserine <=> O-Phospho-L-homoserine. ATP + L-Homoserine <=> ADP + O-Phospho-L-homoserine (R01771, EC 2.7.1.39). Catalysed by homoserine kinase: thrB (M9782_20690).
* O-Phospho-L-homoserine <=> L-Threonine. O-Phospho-L-homoserine + H2O <=> L-Threonine + Orthophosphate (R01466, EC 4.2.3.1). Catalysed by threonine synthase: thrC (M9782_20685).
* L-Homoserine <=> L-Aspartate 4-semialdehyde. L-Homoserine + NAD+ <=> L-Aspartate 4-semialdehyde + NADH + H+ (R01773, EC 1.1.1.3). Catalysed by bifunctional aspartokinase / homoserine dehydrogenase 1: thrA; bifunctional aspartokinase / homoserine dehydrogenase 2: M9782_00975.
* L-Homoserine <=> L-Aspartate 4-semialdehyde. L-Homoserine + NADP+ <=> L-Aspartate 4-semialdehyde + NADPH + H+ (R01775, EC 1.1.1.3). Catalysed by bifunctional aspartokinase / homoserine dehydrogenase 1: thrA; bifunctional aspartokinase / homoserine dehydrogenase 2: M9782_00975.
* L-Homoserine <=> O-Succinyl-L-homoserine. Succinyl-CoA + L-Homoserine <=> CoA + O-Succinyl-L-homoserine (R01777, EC 2.3.1.46). Catalysed by homoserine O-acetyltransferase/O-succinyltransferase: M9782_04250; homoserine O-succinyltransferase/O-acetyltransferase: metA (M9782_21220).
* Pectin <=> Pectate. Pectin + n H2O <=> n Methanol + Pectate (R02362, EC 3.1.1.11). Catalysed by pectinesterase: M9782_02765, M9782_17770.
* Pectate <=> Digalacturonate. Pectate + H2O <=> Digalacturonate + Pectate (R02360, EC 3.2.1.15). Catalysed by polygalacturonase: M9782_07530.
* Pectate <=> 4-(4-Deoxy-alpha-D-gluc-4-enuronosyl)-D-galacturonate. Pectate <=> 4-(4-Deoxy-alpha-D-gluc-4-enuronosyl)-D-galacturonate + Pectate (R02361, EC 4.2.2.2, 4.2.2.9). Catalysed by pectate lyase: M9782_13285, M9782_16945, M9782_21625, M9782_21630, M9782_21635; pectate disaccharide-lyase: M9782_12065; pectate disaccharide-lyase: M9782_02195.
* 4-(4-Deoxy-alpha-D-gluc-4-enuronosyl)-D-galacturonate <=> 5-Dehydro-4-deoxy-D-glucuronate. 4-(4-Deoxy-alpha-D-gluc-4-enuronosyl)-D-galacturonate <=> 2 5-Dehydro-4-deoxy-D-glucuronate (R04382, EC 4.2.2.6). Catalysed by oligogalacturonide lyase: M9782_11940.
* L-Rhamnose <=> L-Rhamnulose (R02437, EC 5.3.1.14). Catalysed by L-rhamnose isomerase: M9782_04605.
* L-Rhamnulose <=> L-Rhamnulose 1-phosphate. ATP + L-Rhamnulose <=> ADP + L-Rhamnulose 1-phosphate (R03014, EC 2.7.1.5). Catalysed by rhamnulokinase: rhaB (M9782_04610).
* L-Rhamnulose 1-phosphate <=> (S)-Lactaldehyde + Glycerone phosphate. L-Rhamnulose 1-phosphate <=> Glycerone phosphate + (S)-Lactaldehyde (R02263, EC 4.1.2.19). Catalysed by rhamnulose-1-phosphate aldolase: rhaD (M9782_04600).
* D-Mannonate <=> D-Fructuronate. D-Mannonate + NAD+ <=> D-Fructuronate + NADH + H+ (R02454, EC 1.1.1.57). Catalysed by fructuronate reductase: M9782_06115, M9782_06650.
* N-Succinyl-LL-2,6-diaminoheptanedioate <=> LL-2,6-Diaminoheptanedioate. N-Succinyl-LL-2,6-diaminoheptanedioate + H2O <=> Succinate + LL-2,6-Diaminoheptanedioate (R02734, EC 3.5.1.18). Catalysed by succinyl-diaminopimelate desuccinylase: dapE (M9782_08405), M9782_16160.
* LL-2,6-Diaminoheptanedioate <=> meso-2,6-Diaminoheptanedioate (R02735, EC 5.1.1.7). Catalysed by diaminopimelate epimerase: dapF (M9782_00580).
* meso-2,6-Diaminoheptanedioate <=> L-Lysine. meso-2,6-Diaminoheptanedioate <=> L-Lysine + CO2 (R00451, EC 4.1.1.20). Catalysed by diaminopimelate decarboxylase: M9782_00075, lysA (M9782_19735).
* Oxamate + Carbamoyl phosphate <=> Oxalureate. Carbamoyl phosphate + Oxamate <=> Orthophosphate + Oxalureate (R02937, EC 2.1.3.5). Catalysed by oxamate carbamoyltransferase: M9782_18970.
* D-Fructose <=> D-Fructose 1-phosphate. Protein N(pi)-phospho-L-histidine + D-Fructose <=> Protein histidine + D-Fructose 1-phosphate (R03232, EC 2.7.1.202). Catalysed by fructose PTS system EIIA component: M9782_04005; fructose PTS system EIIB component: M9782_04000; fructose PTS system EIIBC or EIIC component: M9782_03995, fruA (M9782_10745).
* 2-Carboxy-2,5-dihydro-5-oxofuran-2-acetate <=> 3-Carboxy-cis,cis-muconate (R03307, EC 5.5.1.2). Catalysed by 3-carboxy-cis,cis-muconate cycloisomerase: M9782_10030.
* D-Allose 6-phosphate <=> D-Allulose 6-phosphate (R09030, EC 5.3.1.6). Catalysed by ribose 5-phosphate isomerase B: rpiB.
* Geraniol <=> Geranial. Geraniol + NADP+ <=> Geranial + NADPH + H+ (R03581, EC 1.1.1.183). Catalysed by alcohol/geraniol dehydrogenase (NADP+): M9782_17535.
* 7-Methyl-3-oxo-6-octenoyl-CoA <=> 5-Methylhex-4-enoyl-CoA + Acetyl-CoA. 7-Methyl-3-oxo-6-octenoyl-CoA + CoA <=> 5-Methylhex-4-enoyl-CoA + Acetyl-CoA (R08091, EC 2.3.1.16). Catalysed by acetyl-CoA acyltransferase: fadA, fadI.
* (2E)-5-Methylhexa-2,4-dienoyl-CoA <=> 3-Hydroxy-5-methylhex-4-enoyl-CoA. (2E)-5-Methylhexa-2,4-dienoyl-CoA + H2O <=> 3-Hydroxy-5-methylhex-4-enoyl-CoA (R08093, EC 4.2.1.17). Catalysed by 3-hydroxyacyl-CoA dehydrogenase / enoyl-CoA hydratase / 3-hydroxybutyryl-CoA epimerase: fadJ; 3-hydroxyacyl-CoA dehydrogenase / enoyl-CoA hydratase / 3-hydroxybutyryl-CoA epimerase / enoyl-CoA isomerase: fadB.
* 3-Hydroxy-5-methylhex-4-enoyl-CoA <=> 5-Methyl-3-oxo-4-hexenoyl-CoA. 3-Hydroxy-5-methylhex-4-enoyl-CoA + NAD+ <=> 5-Methyl-3-oxo-4-hexenoyl-CoA + NADH + H+ (R08094, EC 1.1.1.35). Catalysed by 3-hydroxyacyl-CoA dehydrogenase / enoyl-CoA hydratase / 3-hydroxybutyryl-CoA epimerase: fadJ; 3-hydroxyacyl-CoA dehydrogenase / enoyl-CoA hydratase / 3-hydroxybutyryl-CoA epimerase / enoyl-CoA isomerase: fadB.
* 5-Methyl-3-oxo-4-hexenoyl-CoA <=> 3-Methylcrotonyl-CoA. 5-Methyl-3-oxo-4-hexenoyl-CoA + CoA <=> 3-Methylcrotonyl-CoA + Acetyl-CoA (R08095, EC 2.3.1.16). Catalysed by acetyl-CoA acyltransferase: fadA, fadI.
* O-Phospho-L-serine <=> 3-Phosphonooxypyruvate. O-Phospho-L-serine + 2-Oxoglutarate <=> 3-Phosphonooxypyruvate + L-Glutamate (R04173, EC 2.6.1.52). Catalysed by phosphoserine aminotransferase: serC (M9782_11195).
* 2,3,4,5-Tetrahydrodipicolinate <=> (2S,4S)-4-Hydroxy-2,3,4,5-tetrahydrodipicolinate. 2,3,4,5-Tetrahydrodipicolinate + NAD+ + H2O <=> (2S,4S)-4-Hydroxy-2,3,4,5-tetrahydrodipicolinate + NADH + H+ (R04198, EC 1.17.1.8). Catalysed by 4-hydroxy-tetrahydrodipicolinate reductase: dapB (M9782_20600).
* 2,3,4,5-Tetrahydrodipicolinate <=> (2S,4S)-4-Hydroxy-2,3,4,5-tetrahydrodipicolinate. 2,3,4,5-Tetrahydrodipicolinate + NADP+ + H2O <=> (2S,4S)-4-Hydroxy-2,3,4,5-tetrahydrodipicolinate + NADPH + H+ (R04199, EC 1.17.1.8). Catalysed by 4-hydroxy-tetrahydrodipicolinate reductase: dapB.
* Protoanemonin <=> cis-Acetylacrylate. Protoanemonin + H2O <=> cis-Acetylacrylate (R05510, EC 3.1.1.45). Catalysed by carboxymethylenebutenolidase: M9782_03120.
* 2,3,4,5-Tetrahydrodipicolinate <=> N-Succinyl-2-L-amino-6-oxoheptanedioate. Succinyl-CoA + 2,3,4,5-Tetrahydrodipicolinate + H2O <=> CoA + N-Succinyl-2-L-amino-6-oxoheptanedioate (R04365, EC 2.3.1.117). Catalysed by 2,3,4,5-tetrahydropyridine-2,6-dicarboxylate N-succinyltransferase: dapD (M9782_07270).
* N-Succinyl-LL-2,6-diaminoheptanedioate <=> N-Succinyl-2-L-amino-6-oxoheptanedioate. N-Succinyl-LL-2,6-diaminoheptanedioate + 2-Oxoglutarate <=> N-Succinyl-2-L-amino-6-oxoheptanedioate + L-Glutamate (R04475, EC 2.6.1.17). Catalysed by acetylornithine/N-succinyldiaminopimelate aminotransferase: M9782_21595.
* cis-4-Carboxymethylenebut-2-en-4-olide <=> 2-Maleylacetate. cis-4-Carboxymethylenebut-2-en-4-olide + H2O <=> 2-Maleylacetate (R03893, EC 3.1.1.45). Catalysed by carboxymethylenebutenolidase: M9782_03120.
* Chloroacetic acid <=> Glycolate. Chloroacetic acid + H2O <=> Glycolate + Hydrochloric acid (R05287, EC 3.8.1.2). Catalysed by 2-haloacid dehalogenase: M9782_21050.
* trans-3-Chloro-2-propene-1-ol <=> trans-3-Chloroallyl aldehyde. trans-3-Chloro-2-propene-1-ol + NAD+ <=> trans-3-Chloroallyl aldehyde + NADH + H+ (R05233, EC 1.1.1.1). Catalysed by S-(hydroxymethyl)glutathione dehydrogenase / alcohol dehydrogenase: M9782_10810; acetaldehyde dehydrogenase / alcohol dehydrogenase: adhE; alcohol dehydrogenase, propanol-preferring: adhP.
* cis-3-Chloro-2-propene-1-ol <=> cis-3-Chloroallyl aldehyde. cis-3-Chloro-2-propene-1-ol + NAD+ <=> cis-3-Chloroallyl aldehyde + NADH + H+ (R05234, EC 1.1.1.1). Catalysed by S-(hydroxymethyl)glutathione dehydrogenase / alcohol dehydrogenase: M9782_10810; acetaldehyde dehydrogenase / alcohol dehydrogenase: adhE; alcohol dehydrogenase, propanol-preferring: adhP.
* Benzoylacetyl-CoA <=> Benzoyl-CoA. Benzoylacetyl-CoA + CoA <=> Benzoyl-CoA + Acetyl-CoA (R05506, EC 2.3.1.16). Catalysed by acetyl-CoA acyltransferase: fadA, fadI.
* cis-2-Chloro-4-carboxymethylenebut-2-en-1,4-olide <=> 2-Chloromaleylacetate. cis-2-Chloro-4-carboxymethylenebut-2-en-1,4-olide + H2O <=> 2-Chloromaleylacetate (R05511, EC 3.1.1.45). Catalysed by carboxymethylenebutenolidase: M9782_03120.
* trans-4-Carboxymethylenebut-2-en-4-olide <=> 2-Maleylacetate. trans-4-Carboxymethylenebut-2-en-4-olide + H2O <=> 2-Maleylacetate (R06838, EC 3.1.1.45). Catalysed by carboxymethylenebutenolidase: M9782_03120.
* Urea-1-carboxylate <=> CO2. Urea-1-carboxylate + H2O <=> 2 CO2 + 2 Ammonia (R00005, EC 3.5.1.54). Catalysed by allophanate hydrolase: atzF (M9782_13255).
* D-Mannonate <=> 2-Dehydro-3-deoxy-D-gluconate. D-Mannonate <=> 2-Dehydro-3-deoxy-D-gluconate + H2O (R05606, EC 4.2.1.8). Catalysed by mannonate dehydratase: uxuA (M9782_07520); mannonate dehydratase: M9782_03145, M9782_06635.
* 2,5-Dichloro-carboxymethylenebut-2-en-4-olide <=> 2,5-Dichloro-4-oxohex-2-enedioate. 2,5-Dichloro-carboxymethylenebut-2-en-4-olide + H2O <=> 2,5-Dichloro-4-oxohex-2-enedioate (R06835, EC 3.1.1.45). Catalysed by carboxymethylenebutenolidase: M9782_03120.
* 1-Hydroxymethylnaphthalene <=> 1-Naphthaldehyde. 1-Hydroxymethylnaphthalene + NAD+ <=> 1-Naphthaldehyde + NADH + H+ (R06917, EC 1.1.1.1). Catalysed by S-(hydroxymethyl)glutathione dehydrogenase / alcohol dehydrogenase: M9782_10810; acetaldehyde dehydrogenase / alcohol dehydrogenase: adhE; alcohol dehydrogenase, propanol-preferring: adhP.
* (2-Naphthyl)methanol <=> 2-Naphthaldehyde. (2-Naphthyl)methanol + NAD+ <=> 2-Naphthaldehyde + NADH + H+ (R06927, EC 1.1.1.1). Catalysed by S-(hydroxymethyl)glutathione dehydrogenase / alcohol dehydrogenase: M9782_10810; acetaldehyde dehydrogenase / alcohol dehydrogenase: adhE; alcohol dehydrogenase, propanol-preferring: adhP.
* Phenylacetonitrile <=> 2-Phenylacetamide. Phenylacetonitrile + H2O <=> 2-Phenylacetamide (R07854, EC 4.2.1.84). Catalysed by nitrile hydratase subunit alpha: nthA; nitrile hydratase subunit beta: nthB.
* 2-Phenylacetamide <=> Phenylacetic acid. 2-Phenylacetamide + H2O <=> Phenylacetic acid + Ammonia (R02540, EC 3.5.1.4). Catalysed by amidase: M9782_00370.
* Phenylacetonitrile <=> Phenylacetic acid. Phenylacetonitrile + 2 H2O <=> Phenylacetic acid + Ammonia (R07855, EC 3.5.5.1). Catalysed by nitrilase: M9782_01895.
* Bromoxynil <=> 3,5-Dibromo-4-hydroxybenzamide. Bromoxynil + H2O <=> 3,5-Dibromo-4-hydroxybenzamide (R07780, EC 4.2.1.84). Catalysed by nitrile hydratase subunit alpha: nthA; nitrile hydratase subunit beta: nthB.
* 3-Hydroxy-5-oxohexanoate <=> 3-Hydroxy-5-oxohexanoyl-CoA. 3-Hydroxy-5-oxohexanoate + Acetyl-CoA <=> 3-Hydroxy-5-oxohexanoyl-CoA + Acetate (R07832, EC 2.8.3.8). Catalysed by acetate CoA/acetoacetate CoA-transferase alpha subunit: atoD (M9782_08370); acetate CoA/acetoacetate CoA-transferase beta subunit: M9782_08365.
* Benzonitrile <=> Benzoate. Benzonitrile + 2 H2O <=> Benzoate + Ammonia (R05591, EC 3.5.5.1). Catalysed by nitrilase: M9782_01895.
* Benzonitrile <=> Benzamide. Benzonitrile + H2O <=> Benzamide (R05596, EC 4.2.1.84). Catalysed by nitrile hydratase subunit alpha: nthA; nitrile hydratase subunit beta: nthB.
* Benzamide <=> Benzoate. Benzamide + H2O <=> Benzoate + Ammonia (R05590, EC 3.5.1.4). Catalysed by amidase: M9782_00370.
* Trinitrotoluene <=> 4-Hydroxylamino-2,6-dinitrotoluene. Trinitrotoluene + 2 NADPH + 2 H+ <=> 4-Hydroxylamino-2,6-dinitrotoluene + 2 NADP+ + H2O (R08014, EC 1.-.-.-). Catalysed by nitroreductase: nfsA (M9782_10980).
* Trinitrotoluene <=> 4-Hydroxylamino-2,6-dinitrotoluene. Trinitrotoluene + 2 NADH + 2 H+ <=> 4-Hydroxylamino-2,6-dinitrotoluene + 2 NAD+ + H2O (R08017, EC 1.-.-.-). Catalysed by nitroreductase: nfsA.
* Trinitrotoluene <=> 2-Hydroxylamino-4,6-dinitrotoluene. Trinitrotoluene + 2 NADH + 2 H+ <=> 2-Hydroxylamino-4,6-dinitrotoluene + 2 NAD+ + H2O (R08042, EC 1.-.-.-). Catalysed by nitroreductase: nfsA.
* Nerol <=> cis-Citral. Nerol + NADP+ <=> cis-Citral + NADPH + H+ (R08083, EC 1.1.1.183). Catalysed by alcohol/geraniol dehydrogenase (NADP+): M9782_17535.
* 5-Fluoromuconolactone <=> 2-Maleylacetate. 5-Fluoromuconolactone + H2O <=> 2-Maleylacetate + Hydrofluoric acid (R08120, EC 3.1.1.45). Catalysed by carboxymethylenebutenolidase: M9782_03120.
* 4-Fluoromuconolactone <=> 2-Maleylacetate. 4-Fluoromuconolactone + H2O <=> 2-Maleylacetate + Hydrofluoric acid (R08121, EC 3.1.1.45). Catalysed by carboxymethylenebutenolidase: M9782_03120.
* 2,3,5-Trichlorodienelactone <=> 2,3,5-Trichloromaleylacetate. 2,3,5-Trichlorodienelactone + H2O <=> 2,3,5-Trichloromaleylacetate (R09136, EC 3.1.1.45). Catalysed by carboxymethylenebutenolidase: M9782_03120.
* 3-Chloro-2-methyldienelactone <=> 3-Chloro-2-methylmaleylacetate. 3-Chloro-2-methyldienelactone + H2O <=> 3-Chloro-2-methylmaleylacetate (R09220, EC 3.1.1.45). Catalysed by carboxymethylenebutenolidase: M9782_03120.
* 2-Chloro-5-methyl-cis-dienelactone <=> 2-Chloro-5-methylmaleylacetate. 2-Chloro-5-methyl-cis-dienelactone + H2O <=> 2-Chloro-5-methylmaleylacetate (R09222, EC 3.1.1.45). Catalysed by carboxymethylenebutenolidase: M9782_03120.
* 1D-chiro-Inositol <=> 1-Keto-D-chiro-inositol. 1D-chiro-Inositol + NAD+ <=> 1-Keto-D-chiro-inositol + NADH + H+ (R09951, EC 1.1.1.369). Catalysed by myo-inositol 2-dehydrogenase / D-chiro-inositol 1-dehydrogenase: iolG.
* Methanesulfonic acid <=> Sulfite. Methanesulfonic acid + Reduced FMN + Oxygen <=> FMN + Sulfite + H2O + Formaldehyde (R10206, EC 1.14.14.34, 1.14.14.5). Catalysed by alkanesulfonate monooxygenase: ssuD (M9782_01870).
* Oxamate <=> Ammonia + Oxalate. Oxamate + H2O <=> Oxalate + Ammonia (R11617, EC 3.5.1.126). Catalysed by oxamate amidohydrolase: M9782_18960.
* 3,24-Dioxocholest-4-en-26-oyl-CoA <=> 3-Oxochol-4-en-24-oyl-CoA. 3,24-Dioxocholest-4-en-26-oyl-CoA + CoA <=> 3-Oxochol-4-en-24-oyl-CoA + Propanoyl-CoA (R13467, EC 2.3.1.16). Catalysed by acetyl-CoA acyltransferase: fadA, fadI.
* 3,22-Dioxochol-4-en-24-oyl-CoA <=> 3-Oxopregnene-20-carboxyl-CoA. 3,22-Dioxochol-4-en-24-oyl-CoA + CoA <=> 3-Oxopregnene-20-carboxyl-CoA + Acetyl-CoA (R13471, EC 2.3.1.16). Catalysed by acetyl-CoA acyltransferase: fadA, fadI.
* 3-[(3aS,4S,5R,7aS)-5-Hydroxy-7a-methyl-1-oxooctahydro-1H-inden-4-yl]-3-oxopropanoyl-CoA <=> (3aS,4S,5R,7aS)-5-Hydroxy-7a-methyl-1-oxooctahydro-1H-indene-4-carboxyl-CoA + Acetyl-CoA. 3-[(3aS,4S,5R,7aS)-5-Hydroxy-7a-methyl-1-oxooctahydro-1H-inden-4-yl]-3-oxopropanoyl-CoA + CoA <=> (3aS,4S,5R,7aS)-5-Hydroxy-7a-methyl-1-oxooctahydro-1H-indene-4-carboxyl-CoA + Acetyl-CoA (R13479, EC 2.3.1.16). Catalysed by acetyl-CoA acyltransferase: fadA, fadI.
* 9-Carboxy-6-methyl-3,7-dioxononanoyl-CoA <=> 7-Carboxy-4-methyl-5-oxoheptanoyl-CoA. 9-Carboxy-6-methyl-3,7-dioxononanoyl-CoA + CoA <=> 7-Carboxy-4-methyl-5-oxoheptanoyl-CoA + Acetyl-CoA (R13483, EC 2.3.1.16). Catalysed by acetyl-CoA acyltransferase: fadA, fadI.
* Guanidine <=> Carboxyguanidine. ATP + Guanidine + HCO3- <=> ADP + Orthophosphate + Carboxyguanidine (R13626, EC 6.3.4.26). Catalysed by urea/guanidine carboxylase: uca (M9782_13250), uca (M9782_14535).

Other genes on the map
* kduI (M9782_00130): 5-dehydro-4-deoxy-D-glucuronate isomerase [K01815; EC 5.3.1.17]
* fdx (M9782_17675): ISC system 2Fe-2S type ferredoxin [K04755]
* M9782_12080: cupin domain-containing protein [K26933; EC 4.2.99.25]

This pathway is Microbial metabolism in diverse environments - Pectobacterium actinidiae.
KEGG pathway pacb01120

Modules complete in this genome
* Pentose phosphate pathway (Pentose phosphate cycle) (M00004)
* Pentose phosphate pathway, oxidative phase, glucose-6P => ribulose-5P (M00006)
* Pentose phosphate pathway, non-oxidative phase, fructose-6P => ribose-5P (M00007)
* Assimilatory sulfate reduction, sulfate => H2S (M00176)
* Ascorbate degradation, ascorbate => D-xylulose-5P (M00550)
* Assimilatory nitrate reduction, nitrate => ammonia (M00531)
* Dissimilatory nitrate reduction, nitrate => ammonia (M00530)
* Galacturonate degradation, bacteria, galacturonate => pyruvate + glyceraldehyde-3P (M00631)
* Phosphate acetyltransferase-acetate kinase pathway, acetyl-CoA => acetate (M00579)
* CAM (Crassulacean acid metabolism), dark (M00168)
